Valine, leucine and isoleucine biosynthesis in Phocaeicola vulgatus ATCC 8482
Subsystem of KBase model GCF_000012825.1, a genome-scale metabolic model of Phocaeicola vulgatus ATCC 8482. It holds 8 reactions and 6 genes.
The model file names no subsystems; reactions are grouped by the subsystem or pathway that their identifiers have in BiGG, VMH, KEGG or MetaCyc, so a group may be only a fragment of its pathway.

1. acetyl-CoA:3-methyl-2-oxobutanoate C-acetyltransferase (thioester-hydrolysing, carboxymethyl-forming) (rxn00902_c0), EC 2.3.3.13, 4.1.3.12
   H2O + Acetyl-CoA + 3-Methyl-2-oxobutanoate => CoA + H+ + 2-Isopropylmalate  (cytosol)
   Genes: BVU_RS10160

2. 2-Isopropylmalate hydro-lyase (rxn02789_c0), EC 4.2.1.33
   2-Isopropylmalate <=> H2O + 2-Isopropylmaleate  (cytosol)
   Genes: leuD or leuC or (leuC and leuD)

3. 3-Isopropylmalate hydro-lyase (rxn02811_c0), EC 4.2.1.33
   3-Isopropylmalate <=> H2O + 2-Isopropylmaleate  (cytosol)
   Genes: leuD or leuC or (leuC and leuD)

4. (S)-2-Aceto-2-hydroxybutanoate:NADP+ oxidoreductase (isomerizing) (rxn03436_c0), EC 1.1.1.86, 5.4.99.3
   2-Aceto-2-hydroxybutanoate <=> (R)-3-Hydroxy-3-methyl-2-oxopentanoate  (cytosol)
   Genes: ilvC

5. (R)-2,3-Dihydroxy-3-methylpentanoate:NADP+ oxidoreductase (isomerizing) (rxn03435_c0), EC 1.1.1.86
   NADP + 2,3-Dihydroxy-3-methylvalerate <=> NADPH + H+ + (R)-3-Hydroxy-3-methyl-2-oxopentanoate  (cytosol)
   Genes: ilvC

6. 3-Isopropylmalate:NAD+ oxidoreductase (rxn03062_c0), EC 1.1.1.85
   NAD + 3-Isopropylmalate <=> NADH + H+ + 2-isopropyl-3-oxosuccinate  (cytosol)
   Genes: leuB

7. (R)-2,3-Dihydroxy-3-methylpentanoate hydro-lyase (rxn03437_c0), EC 4.2.1.9
   2,3-Dihydroxy-3-methylvalerate => H2O + 3MOP  (cytosol)
   Genes: ilvD

8. (R)-2,3-Dihydroxy-3-methylbutanoate:NADP+ oxidoreductase (isomerizing) (rxn03068_c0), EC 1.1.1.86
   NADP + 2,3-Dihydroxy-isovalerate <=> NADPH + H+ + 2-Oxo-3-hydroxyisovalerate  (cytosol)
   Genes: ilvC

Genes: BVU_RS10160, ilvC, leuD, leuC, leuB, ilvD